KBase model GCF_000024205.1: Methane metabolism
Organism: Desulfofarcimen acetoxidans DSM 771
5 reactions and 12 genes.
The model file names no subsystems; reactions are grouped by the subsystem or pathway that their identifiers have in BiGG, VMH, KEGG or MetaCyc, so a group may be only a fragment of its pathway.

1. Coenzyme B:coenzyme M:methanophenazine oxidoreductase, EC 1.8.98.1
   H+ + CoM-S-S-CoB + Dihydromethanophenazine -> CoM + HTP + Methanophenazine  (cytosol)
   Genes: (DTOX_RS06545 and DTOX_RS06560 and DTOX_RS17365) or (DTOX_RS06555 and DTOX_RS06540) or (DTOX_RS06565 and DTOX_RS17380)

2. (2R)-O-phospho-3-sulfolactate sulfo-lyase, EC 4.4.1.19
   Phosphoenolpyruvate + Sulfite -> (2R)-Phosphosulfolactate  (cytosol)
   Genes: DTOX_RS11545

3. ATP:D-fructose-6-phosphate 1-phosphotransferase, EC 2.7.1.11
   ATP + D-fructose-6-phosphate <-> ADP + H+ + D-fructose-1,6-bisphosphate  (cytosol)
   Genes: DTOX_RS03950 and DTOX_RS10545

4. D-Fructose-1,6-bisphosphate 1-phosphohydrolase, EC 3.1.3.11
   H2O + D-fructose-1,6-bisphosphate -> Phosphate + D-fructose-6-phosphate  (cytosol)
   Genes: DTOX_RS08775

5. D-fructose-1,6-bisphosphate D-glyceraldehyde-3-phosphate-lyase (glycerone-phosphate-forming), EC 4.1.2.13
   D-fructose-1,6-bisphosphate <-> Glycerone-phosphate + Glyceraldehyde3-phosphate  (cytosol)
   Genes: DTOX_RS00300

Genes: DTOX_RS03950, DTOX_RS10545, DTOX_RS08775, DTOX_RS00300, DTOX_RS06545, DTOX_RS06560, DTOX_RS17365, DTOX_RS06555, DTOX_RS06540, DTOX_RS06565, DTOX_RS17380, DTOX_RS11545